One subsystem of NausubeliERTm2 (maureencarey/paradigm), a genome-scale metabolic model of an organism or community that the file does not name: 4 reactions and 3 genes.
The model file names no subsystems; reactions are grouped by the subsystem or pathway that their identifiers have in BiGG, VMH, KEGG or MetaCyc, so a group may be only a fragment of its pathway.

- 3-hydroxy-geranyl diphsophate + Isopentenyl diphosphate -> 3-hydroxy-farnesyl diphosphate + Diphosphate in the cytosol. GRTT2, encoded by NERG_01208-t26_1-p1.
- 3-hydroxy-farnesyl diphosphate + Isopentenyl diphosphate -> 3-hydroxy-geranylgeranyl diphosphate + Diphosphate in the cytosol. FRTT2, encoded by NERG_01208-t26_1-p1.
- 2,3-O-phytanyl-sn-glycero-1-phospho-myo-inositol + UDP-N-acetyl-D-glucosamine -> N-Acetyl-D-glucosaminyl archaetidylinositol + H+ + UDP in the cytosol. AGAIAGT, encoded by NERG_00339-t26_1-p1.
- CTP + H+ + 0.02 Phosphatidate (Saureus) -> 0.02 CDPdiacylglycerol (Saureus) + Diphosphate in the cytosol. CDP-Diacylglycerol synthetase (Saureus), encoded by NERG_02422-t26_1-p1.

Subsystem: Lipid & Cell Wall Metabolism